Pyruvate metabolism in Corynebacterium diphtheriae bv. mitis
Subsystem of 1806053.29 (emmamglass/PATHGENN), a genome-scale metabolic model of Corynebacterium diphtheriae bv. mitis. It holds 10 reactions and 16 genes.
The model file names no subsystems; reactions are grouped by the subsystem or pathway that their identifiers have in BiGG, VMH, KEGG or MetaCyc, so a group may be only a fragment of its pathway.
Gene identifiers with a prefix, such as glo:Glov_3342, appear to be sequence matches in KEGG and can belong to other species.

- (R)-S-Lactoylglutathione + H2O <=> GSH + D-Lactate + H+ in the cytosol. Glyoxalase Ii (EC 3.1.2.6), encoded by glo:Glov_3342 or bhu:bhn_I1455 or cdz:CD31A_1368 or haxi:HAALTHF_35130n.
- (R)-S-Lactoylglutathione <=> 2-Oxopropanal + GSH in the cytosol. (R)-S-Lactoylglutathione methylglyoxal-lyase (isomerizing) (EC 4.4.1.5), encoded by meto:CIT02_00060 or rtn:A6122_0786.
- Acetylphosphate + H2O => Phosphate + Acetate + H+ in the cytosol. Acylphosphatase (EC 3.6.1.7), encoded by pecq:AD017_30410 or cde:CDHC02_1427.
- Ferricytochrome b1 + H2O + Pyruvate <=> Ferrocytochrome b1 + CO2 + Acetate + 2 H+ in the cytosol. Pyruvate:Ubiquinone Oxidoreductase (EC 1.2.5.1), encoded by cdh:CDB402_1808.
- L-Malate + NAD <=> NADH + CO2 + Pyruvate in the cytosol. 'malic' enzyme (EC 1.1.1.38, 1.1.1.39), encoded by oxy:HCG48_17750.
- CoA + Pyruvate <=> Acetyl-CoA + Formate in the cytosol. Pyruvate Formate Lyase (EC 2.3.1.54), encoded by cdip:ERS451417_00304 or cdp:CD241_0319.
- H2O + Acetyl-CoA => CoA + Acetate + H+ in the cytosol. Acetyl-CoA hydrolase (EC 3.1.2.1), encoded by bba:Bd1620.
- NTP + Pyruvate <=> NDP + Phosphoenolpyruvate + H+ in the cytosol. NTP:pyruvate O2-phosphotransferase (EC 2.7.1.40), encoded by cdp:CD241_1491.
- H2O + CO2 + Phosphoenolpyruvate <=> Phosphate + Oxaloacetate + H+ in the cytosol. Phosphoenolpyruvate Carboxylase (EC 4.1.1.31), encoded by cdip:ERS451417_01037.
- FAD + L-Malate <=> Oxaloacetate + FADH2 in the cytosol. (S)-Malate:(acceptor) oxidoreductase (EC 1.1.5.4), encoded by cdd:CDCE8392_1411.

Genes: glo:Glov_3342, bhu:bhn_I1455, cdz:CD31A_1368, haxi:HAALTHF_35130n, pecq:AD017_30410, cde:CDHC02_1427, cdip:ERS451417_00304, cdp:CD241_0319, oxy:HCG48_17750, cdip:ERS451417_01037, meto:CIT02_00060, rtn:A6122_0786, cdp:CD241_1491, bba:Bd1620, cdd:CDCE8392_1411, cdh:CDB402_1808